Biosynthesis of secondary metabolites - Nicotiana tomentosiformis (part 4 of 5)
KEGG pathway nto01110
Organism: Nicotiana tomentosiformis (Eukaryotes > Plants > Eudicots > Nightshade family)
Genes are placed on KEGG's reference pathway by orthology. The organism may not use every step.

[Further reactions]
- N6-(delta2-Isopentenyl)-adenosine 5'-monophosphate <=> trans-Zeatin riboside monophosphate. N6-(delta2-Isopentenyl)-adenosine 5'-monophosphate + [Reduced NADPH---hemoprotein reductase] + Oxygen <=> trans-Zeatin riboside monophosphate + [Oxidized NADPH---hemoprotein reductase] + H2O (R08055). Catalysed by cytokinin trans-hydroxylase: 104101917.
- Dihydrozeatin <=> Dihydrozeatin-O-glucoside. Dihydrozeatin + UDP-glucose <=> Dihydrozeatin-O-glucoside + UDP (R08076, EC 2.4.1.-). Catalysed by UDP-glucosyltransferase 73C: 104108770, 104108771, 104108773, 104114999, 104115000, 104121245.
- N6-(Delta2-Isopentenyl)-adenine <=> Adenine. N6-(Delta2-Isopentenyl)-adenine + H2O + Acceptor <=> Adenine + 3-Methyl-2-butenal + Reduced acceptor (R05708, EC 1.5.99.12). Catalysed by cytokinin dehydrogenase: 104087533, 104090136, 104097491, 104103263, 104103455, 104103846, 104120662.
- Dimethylallyl diphosphate <=> Isopentenyladenosine-5'-triphosphate. Dimethylallyl diphosphate + ATP <=> Isopentenyladenosine-5'-triphosphate + Diphosphate (R08051, EC 2.5.1.112). Catalysed by adenylate dimethylallyltransferase (cytokinin synthase): 104096377, 104098434, 104098852, 104102802, 104110738, 104118149, 104120683.
- Isopentenyladenosine-5'-triphosphate <=> trans-Zeatin riboside triphosphate. Isopentenyladenosine-5'-triphosphate + [Reduced NADPH---hemoprotein reductase] + Oxygen <=> trans-Zeatin riboside triphosphate + [Oxidized NADPH---hemoprotein reductase] + H2O (R08053). Catalysed by cytokinin trans-hydroxylase: 104101917.
- Dimethylallyl diphosphate <=> 1-Hydroxy-2-methyl-2-butenyl 4-diphosphate. Dimethylallyl diphosphate + 2 Oxidized ferredoxin + H2O <=> 1-Hydroxy-2-methyl-2-butenyl 4-diphosphate + 2 Reduced ferredoxin + 2 H+ (R08210, EC 1.17.7.4). Catalysed by 4-hydroxy-3-methylbut-2-en-1-yl diphosphate reductase: 104099675.
- Menaquinone <=> Menaquinol. Menaquinone + H+ + NADH <=> Menaquinol + NAD+ (R02964, EC 1.6.5.2). Catalysed by NAD(P)H dehydrogenase (quinone): 104088807, 104090061, 104100337, 104117508, 104119438, 104119452.
- Phylloquinol <=> Phylloquinone. Phylloquinone + NADH + H+ <=> Phylloquinol + NAD+ (R03816, EC 1.6.5.2). Catalysed by NAD(P)H dehydrogenase (quinone): 104088807, 104090061, 104100337, 104117508, 104119438, 104119452.
- L-Glutamate <=> 2-Oxoglutarate. 2 L-Glutamate + NAD+ <=> L-Glutamine + 2-Oxoglutarate + NADH + H+ (R00093, EC 1.4.1.14). Catalysed by glutamate synthase (NADH): 104098510.
- 2-Oxoglutarate <=> Succinyl-CoA. 2-Oxoglutarate + CoA + NAD+ <=> Succinyl-CoA + CO2 + NADH + H+ (R08549, EC 1.2.1.105). Catalysed by 2-oxoglutarate dehydrogenase E1 component: 104095375, 104116207; dihydrolipoyl dehydrogenase: 104087490, 104090358, 104091597, 104098841, 104102072; 2-oxoglutarate dehydrogenase E2 component (dihydrolipoamide succinyltransferase): 104095322, 104100129.
- L-Glutamate <=> L-Glutamyl 5-phosphate. ATP + L-Glutamate <=> ADP + L-Glutamyl 5-phosphate (R00239, EC 2.7.2.11). Catalysed by delta-1-pyrroline-5-carboxylate synthetase: 104086409, 104108074.
- L-Glutamate <=> N-Acetyl-L-glutamate. Acetyl-CoA + L-Glutamate <=> CoA + N-Acetyl-L-glutamate (R00259, EC 2.3.1.1). Catalysed by glutamate N-acetyltransferase / amino-acid N-acetyltransferase: 104117609; amino-acid N-acetyltransferase: 104117598, 104120360.
- N-Acetyl-L-glutamate <=> N-Acetyl-L-glutamate 5-phosphate. ATP + N-Acetyl-L-glutamate <=> ADP + N-Acetyl-L-glutamate 5-phosphate (R02649, EC 2.7.2.8). Catalysed by acetylglutamate kinase: 104088358.
- Uroporphyrinogen I <=> Coproporphyrinogen I. Uroporphyrinogen I <=> Coproporphyrinogen I + 4 CO2 (R04972, EC 4.1.1.37). Catalysed by uroporphyrinogen decarboxylase: 104104303, 104107853, 104114447.
- Coproporphyrinogen III <=> Coproporphyrin III. Coproporphyrinogen III + 3 Oxygen <=> Coproporphyrin III + 3 Hydrogen peroxide (R04178, EC 1.3.3.15). Catalysed by protoporphyrinogen/coproporphyrinogen III oxidase: 104099062, 104109448.
- Protoporphyrin <=> Magnesium protoporphyrin. ATP + Protoporphyrin + Magnesium cation + H2O <=> ADP + Orthophosphate + Magnesium protoporphyrin + 2 H+ (R03877, EC 6.6.1.1). Catalysed by magnesium chelatase subunit H: 104108725; magnesium chelatase subunit D: 104119499; magnesium chelatase subunit I: 104089103.
- Magnesium protoporphyrin <=> Magnesium protoporphyrin monomethyl ester. S-Adenosyl-L-methionine + Magnesium protoporphyrin <=> S-Adenosyl-L-homocysteine + Magnesium protoporphyrin monomethyl ester (R04237, EC 2.1.1.11). Catalysed by magnesium-protoporphyrin O-methyltransferase: 104085440.
- Magnesium protoporphyrin monomethyl ester <=> 13(1)-Hydroxy-magnesium-protoporphyrin IX 13-monomethyl ester. Magnesium protoporphyrin monomethyl ester + NADPH + H+ + Oxygen <=> 13(1)-Hydroxy-magnesium-protoporphyrin IX 13-monomethyl ester + NADP+ + H2O (R06265, EC 1.14.13.81). Catalysed by magnesium-protoporphyrin IX monomethyl ester (oxidative) cyclase: 104089135.
- 13(1)-Hydroxy-magnesium-protoporphyrin IX 13-monomethyl ester <=> 13(1)-Oxo-magnesium-protoporphyrin IX 13-monomethyl ester. 13(1)-Hydroxy-magnesium-protoporphyrin IX 13-monomethyl ester + NADPH + H+ + Oxygen <=> 13(1)-Oxo-magnesium-protoporphyrin IX 13-monomethyl ester + NADP+ + 2 H2O (R06266, EC 1.14.13.81). Catalysed by magnesium-protoporphyrin IX monomethyl ester (oxidative) cyclase: 104089135.
- 13(1)-Oxo-magnesium-protoporphyrin IX 13-monomethyl ester <=> Divinylprotochlorophyllide. 13(1)-Oxo-magnesium-protoporphyrin IX 13-monomethyl ester + NADPH + H+ + Oxygen <=> Divinylprotochlorophyllide + NADP+ + 2 H2O (R06267, EC 1.14.13.81). Catalysed by magnesium-protoporphyrin IX monomethyl ester (oxidative) cyclase: 104089135.
- Heme <=> Heme O. Heme + H2O + trans,trans-Farnesyl diphosphate <=> Heme O + Diphosphate (R07411, EC 2.5.1.141). Catalysed by heme o synthase: 104089182.
- Heme O <=> Heme A. Heme O + H2O + 2 Acceptor <=> Heme A + 2 Reduced acceptor (R07412, EC 1.17.99.9). Catalysed by heme a synthase: 104120308.
- Heme <=> Biliverdin. Heme + 6 Reduced ferredoxin + 3 Oxygen + 6 H+ <=> Biliverdin + Fe2+ + CO + 6 Oxidized ferredoxin + 3 H2O (R11579, EC 1.14.15.20). Catalysed by heme oxygenase (biliverdin-producing, ferredoxin): 104097544.
- 3-Phospho-D-glycerate <=> 3-Phospho-D-glyceroyl phosphate. ATP + 3-Phospho-D-glycerate <=> ADP + 3-Phospho-D-glyceroyl phosphate (R01512, EC 2.7.2.3). Catalysed by phosphoglycerate kinase: 104101910, 104109367, 104110429, 104113554.
- 3-Phospho-D-glycerate <=> 3-Phosphonooxypyruvate. 3-Phospho-D-glycerate + NAD+ <=> 3-Phosphonooxypyruvate + NADH + H+ (R01513, EC 1.1.1.95). Catalysed by D-3-phosphoglycerate dehydrogenase / 2-oxoglutarate reductase: 104086700, 104098438, 104104566.
- L-Serine <=> Pyruvate. L-Serine <=> Pyruvate + Ammonia (R00220, EC 4.3.1.19). Catalysed by threonine dehydratase: 104087986, 104090034, 104090314.
- L-Serine <=> O-Phospho-L-serine. O-Phospho-L-serine + H2O <=> L-Serine + Orthophosphate (R00582, EC 3.1.3.3). Catalysed by phosphoserine phosphatase: 104101817, 104115923.
- O-Phospho-L-serine <=> 3-Phosphonooxypyruvate. O-Phospho-L-serine + 2-Oxoglutarate <=> 3-Phosphonooxypyruvate + L-Glutamate (R04173, EC 2.6.1.52). Catalysed by phosphoserine aminotransferase: 104098679.
- L-Cystathionine <=> L-Homocysteine. L-Cystathionine + H2O <=> L-Homocysteine + Ammonia + Pyruvate (R01286, EC 4.4.1.13). Catalysed by cysteine-S-conjugate beta-lyase: 104100982, 104117373.
- 2-(2'-Methylthio)ethylmalic acid <=> 3-(2'-Methylthio)ethylmalic acid (R08620, EC 4.2.1.170). Catalysed by 3-isopropylmalate/(R)-2-methylmalate dehydratase large subunit: 104086474, 104086475, 104113497.
- 2-Oxo-5-methylthiopentanoic acid <=> Homomethionine. 2-Oxo-5-methylthiopentanoic acid + L-Amino acid <=> Homomethionine + 2-Oxo acid (R08622, EC 2.6.1.-). Catalysed by branched-chain amino acid aminotransferase: 104090227, 104090228, 104093427, 104111592, 104112747, 104120092.
- 4-Methylthiobutylthiohydroximate <=> 3-Methylthiopropyl-desulfoglucosinolate. 4-Methylthiobutylthiohydroximate + UDP-glucose <=> 3-Methylthiopropyl-desulfoglucosinolate + UDP (R08668, EC 2.4.1.195). Catalysed by N-hydroxythioamide S-beta-glucosyltransferase: 104087891.
- L-Homocysteine <=> L-Methionine. 5-Methyltetrahydropteroyltri-L-glutamate + L-Homocysteine <=> Tetrahydropteroyltri-L-glutamate + L-Methionine (R04405, EC 2.1.1.14). Catalysed by 5-methyltetrahydropteroyltriglutamate--homocysteine methyltransferase: 104088570, 104108327, 104111436, 104119942.
- L-Homocysteine <=> L-Methionine. S-Methyl-L-methionine + L-Homocysteine <=> 2 L-Methionine (R11063, EC 2.1.1.10). Catalysed by homocysteine S-methyltransferase: 104085141, 104100350.
- 2-Phospho-D-glycerate <=> Phosphoenolpyruvate. 2-Phospho-D-glycerate <=> Phosphoenolpyruvate + H2O (R00658, EC 4.2.1.11). Catalysed by enolase 1/2/3: 104102000, 104105482, 104114313, 104115295.
- 2-Phospho-D-glycerate <=> 3-Phospho-D-glycerate (R01518, EC 5.4.2.11, 5.4.2.12). Catalysed by 2,3-bisphosphoglycerate-dependent phosphoglycerate mutase: 104099834, 104113685; 2,3-bisphosphoglycerate-independent phosphoglycerate mutase: 104093817; 2,3-bisphosphoglycerate-dependent phosphoglycerate mutase: 104087060.
- Ammonia <=> L-Glutamine. L-Glutamine + H2O <=> L-Glutamate + Ammonia (R00256, EC 6.3.5.5). Catalysed by carbamoyl-phosphate synthase large subunit: 104088841; carbamoyl-phosphate synthase small subunit: 104103847.
- L-Proline <=> (S)-1-Pyrroline-5-carboxylate. L-Proline + NAD+ <=> (S)-1-Pyrroline-5-carboxylate + NADH + H+ (R01248, EC 1.5.1.2). Catalysed by pyrroline-5-carboxylate reductase: 104117860.
- L-Proline <=> (S)-1-Pyrroline-5-carboxylate. L-Proline + NADP+ <=> (S)-1-Pyrroline-5-carboxylate + NADPH + H+ (R01251, EC 1.5.1.2). Catalysed by pyrroline-5-carboxylate reductase: 104117860.
- L-Proline <=> (S)-1-Pyrroline-5-carboxylate. L-Proline + Quinone <=> (S)-1-Pyrroline-5-carboxylate + Hydroquinone (R01253, EC 1.5.5.2). Catalysed by proline dehydrogenase: 104104845, 104121571.
- ATP + Glycerol <=> ADP + sn-Glycerol 3-phosphate (R00847, EC 2.7.1.30). Catalysed by glycerol kinase: 104090167.
- Links sn-Glycerol 3-phosphate and Glycerol. sn-Glycerol 3-phosphate + H2O <=> Glycerol + Orthophosphate (R00841, EC 3.1.3.21). Catalysed by (DL)-glycerol-3-phosphatase: 104099778, 104112754.
- ADP <=> ATP. ATP + H2O <=> ADP + Orthophosphate (R00086, EC 3.6.1.15, 3.6.1.5). Catalysed by apyrase: 104109227; nucleoside-triphosphatase: 104093765; apyrase: 104108290, 104110726, 104114034, 104116308.
- Links 1-Acylglycerol and Glycerol. 1-Acylglycerol + H2O <=> Glycerol + Fatty acid (R01351, EC 3.1.1.23). Catalysed by acylglycerol lipase: 104085533, 104089187, 104104069, 104105575, 104110555.
- Links D-Glyceraldehyde and D-Glycerate. D-Glyceraldehyde + NAD+ + H2O <=> D-Glycerate + NADH + H+ (R01752, EC 1.2.1.3). Catalysed by aldehyde dehydrogenase (NAD+): 104087371, 104089966, 104095555, 104105620, 104109643; aldehyde dehydrogenase family 7 member A1: 104107938.
- Links Triacylglycerol and 1,2-Diacyl-sn-glycerol. Triacylglycerol + H2O <=> 1,2-Diacyl-sn-glycerol + Fatty acid (R02250, EC 3.1.1.3). Catalysed by TAG lipase / steryl ester hydrolase / phospholipase A2 / LPA acyltransferase: 104085578, 104091702.
- 1,2-Diacyl-sn-glycerol <=> Phosphatidate. Phosphatidate + H2O <=> 1,2-Diacyl-sn-glycerol + Orthophosphate (R02239, EC 3.1.3.4). Catalysed by phosphatidate phosphatase LPIN: 104092415, 104094781, 104102350, 104102366; diacylglycerol diphosphate phosphatase / phosphatidate phosphatase: 104091279, 104096399, 104114724, 104114797.
- Phosphatidylserine <=> Phosphatidylethanolamine. Phosphatidylserine <=> Phosphatidylethanolamine + CO2 (R02055, EC 4.1.1.65). Catalysed by phosphatidylserine decarboxylase: 104108558, 104113736.
- Phosphatidylethanolamine <=> Phosphatidate. Phosphatidylethanolamine + H2O <=> Ethanolamine + Phosphatidate (R02051, EC 3.1.4.4). Catalysed by phospholipase D1/2: 104089914, 104091055, 104093145, 104095351, 104096027, 104097890, 104098264, 104099166, 104106503, 104107587, 104111801, 104111943, 104114692, 104116520, 104117916; phospholipase D3/4: 104096100.
- Phosphatidate <=> CDP-diacylglycerol. CTP + Phosphatidate <=> Diphosphate + CDP-diacylglycerol (R01799, EC 2.7.7.41). Catalysed by phosphatidate cytidylyltransferase: 104088421, 104088514, 104095008, 104107763.
- Phosphatidylcholine <=> Phosphatidate. Phosphatidylcholine + H2O <=> Phosphatidate + Choline (R01310, EC 3.1.4.4). Catalysed by phospholipase D1/2: 104089914, 104091055, 104093145, 104095351, 104096027, 104097890, 104098264, 104099166, 104106503, 104107587, 104111801, 104111943, 104114692, 104116520, 104117916; phospholipase D3/4: 104096100.
- Phosphatidate <=> 1-Acyl-sn-glycerol 3-phosphate. Phosphatidate + CoA <=> 1-Acyl-sn-glycerol 3-phosphate + Acyl-CoA (R02241, EC 2.3.1.51). Catalysed by 1-acyl-sn-glycerol-3-phosphate acyltransferase: 104085404; lysocardiolipin and lysophospholipid acyltransferase: 104099668, 104110815; lysophospholipid acyltransferase: 104103081, 104119175; lysophosphatidic acid acyltransferase / lysophosphatidylinositol acyltransferase: 104108582, 104110744; TAG lipase / steryl ester hydrolase / phospholipase A2 / LPA acyltransferase: 104085578, 104091702.
- Phosphatidylcholine <=> 1,2-Diacyl-sn-glycerol. Phosphatidylcholine + H2O <=> 1,2-Diacyl-sn-glycerol + Choline phosphate (R01312, EC 3.1.4.3). Catalysed by phospholipase C: 104095130, 104104755, 104112696, 104112846, 104120327.
- 1,2-Diacyl-sn-glycerol <=> Phosphatidate. ATP + 1,2-Diacyl-sn-glycerol <=> ADP + Phosphatidate (R02240, EC 2.7.1.107). Catalysed by diacylglycerol kinase (ATP): 104085799, 104089388, 104090937, 104094725, 104108576, 104109103, 104113200, 104120244.
- Links 1,2-Diacyl-sn-glycerol and Triacylglycerol. Phospholipid + 1,2-Diacyl-sn-glycerol <=> Lysophospholipid + Triacylglycerol (R05333, EC 2.3.1.158). Catalysed by phospholipid:diacylglycerol acyltransferase: 104090483, 104097532, 104116567, 104121161.
- Links Triacylglycerol and 1,2-Diacyl-sn-glycerol. Triacylglycerol + CoA <=> 1,2-Diacyl-sn-glycerol + Acyl-CoA (R02251, EC 2.3.1.20). Catalysed by diacylglycerol O-acyltransferase 1: 104094249, 104100752; diacylglycerol O-acyltransferase 2, plant: 104093551; diacylglycerol O-acyltransferase 3, plant: 104120609; diacylglycerol/phytol O-acyltransferase: 104103492, 104104112, 104104297.
- Links 1,2-Diacyl-sn-glycerol and Sulfoquinovosyldiacylglycerol. UDP-6-sulfoquinovose + 1,2-Diacyl-sn-glycerol <=> Sulfoquinovosyldiacylglycerol + UDP (R06867). Catalysed by sulfoquinovosyltransferase: 104084897, 104089958.
- Phosphatidylcholine <=> (9Z,12Z,15Z)-Octadecatrienoic acid. Phosphatidylcholine + H2O <=> 1-Acyl-sn-glycero-3-phosphocholine + (9Z,12Z,15Z)-Octadecatrienoic acid (R07859, EC 3.1.1.4). Catalysed by secretory phospholipase A2: 104091228; TAG lipase / steryl ester hydrolase / phospholipase A2 / LPA acyltransferase: 104085578, 104091702.
- Phosphatidylcholine <=> (9Z,12Z,15Z)-Octadecatrienoic acid. Phosphatidylcholine + H2O <=> 2-Acyl-sn-glycero-3-phosphocholine + (9Z,12Z,15Z)-Octadecatrienoic acid (R07860, EC 3.1.1.32). Catalysed by phospholipase A1: 104094436, 104102584, 104113297; phospholipase A1: 104104869, 104116693.
- Phosphatidylethanolamine <=> 1,2-Diacyl-sn-glycerol. Phosphatidylethanolamine + H2O <=> 1,2-Diacyl-sn-glycerol + Ethanolamine phosphate (R02052, EC 3.1.4.3). Catalysed by phospholipase C: 104095130, 104104755, 104112696, 104112846, 104120327.
- Phosphatidyl-N-methylethanolamine <=> Phosphatidyl-N-dimethylethanolamine. S-Adenosyl-L-methionine + Phosphatidyl-N-methylethanolamine <=> S-Adenosyl-L-homocysteine + Phosphatidyl-N-dimethylethanolamine (R03424, EC 2.1.1.71). Catalysed by phosphatidyl-N-methylethanolamine N-methyltransferase: 104118378.
- Phosphatidyl-N-dimethylethanolamine <=> Phosphatidylcholine. S-Adenosyl-L-methionine + Phosphatidyl-N-dimethylethanolamine <=> S-Adenosyl-L-homocysteine + Phosphatidylcholine (R01320, EC 2.1.1.71). Catalysed by phosphatidyl-N-methylethanolamine N-methyltransferase: 104118378.
- Phosphatidylethanolamine <=> 1,2-Diacyl-sn-glycerol. CDP-ethanolamine + 1,2-Diacyl-sn-glycerol <=> CMP + Phosphatidylethanolamine (R02057, EC 2.7.8.1). Catalysed by ethanolaminephosphotransferase: 104096530.
- Phosphatidylserine <=> Phosphatidylethanolamine. Phosphatidylethanolamine + L-Serine <=> Phosphatidylserine + Ethanolamine (R07376, EC 2.7.8.29). Catalysed by phosphatidylserine synthase 2: 104110642, 104113662.
- ADP <=> ATP. ATP + NDP <=> ADP + Nucleoside triphosphate (R00331, EC 2.7.4.6). Catalysed by nucleoside-diphosphate kinase: 104092117, 104094707, 104097525, 104098233, 104101181, 104103456, 104116781.
- L-Ornithine <=> L-Glutamate 5-semialdehyde. L-Ornithine + 2-Oxoglutarate <=> L-Glutamate 5-semialdehyde + L-Glutamate (R00667, EC 2.6.1.13). Catalysed by ornithine--oxo-acid transaminase: 104114819.
- L-Glutamate 5-semialdehyde <=> L-Glutamyl 5-phosphate. L-Glutamate 5-semialdehyde + Orthophosphate + NADP+ <=> L-Glutamyl 5-phosphate + NADPH + H+ (R03313, EC 1.2.1.41). Catalysed by delta-1-pyrroline-5-carboxylate synthetase: 104086409, 104108074.
- N-Acetyl-L-glutamate 5-semialdehyde <=> N-Acetyl-L-glutamate 5-phosphate. N-Acetyl-L-glutamate 5-semialdehyde + Orthophosphate + NADP+ <=> N-Acetyl-L-glutamate 5-phosphate + NADPH + H+ (R03443, EC 1.2.1.38). Catalysed by N-acetyl-gamma-glutamyl-phosphate reductase: 104115972.
- L-Ornithine <=> Putrescine. L-Ornithine <=> Putrescine + CO2 (R00670, EC 4.1.1.17). Catalysed by ornithine decarboxylase: 104111946, 104116822.
- Putrescine <=> N-Methylputrescine. S-Adenosyl-L-methionine + Putrescine <=> S-Adenosyl-L-homocysteine + N-Methylputrescine (R01153, EC 2.1.1.53). Catalysed by putrescine N-methyltransferase: 104100633, PMT (104117407), 138903684.
- N-Methylputrescine <=> 1-Methylpyrrolinium. N-Methylputrescine + Oxygen + H+ <=> 1-Methylpyrrolinium + Hydrogen peroxide + Ammonia (R04027, EC 1.4.3.21). Catalysed by primary-amine oxidase: 104090200, 104092056, 104092059, 104096221, 104100798, 104107599, 104110987.
- S-Adenosylmethioninamine + Putrescine <=> Spermidine. S-Adenosylmethioninamine + Putrescine <=> 5'-Methylthioadenosine + Spermidine (R01920, EC 2.5.1.16). Catalysed by spermidine synthase: 104089202, 104114765, 104120998.
- sn-Glycerol 3-phosphate <=> Glycerone phosphate. sn-Glycerol 3-phosphate + NAD+ <=> Glycerone phosphate + NADH + H+ (R00842, EC 1.1.1.8). Catalysed by glycerol-3-phosphate dehydrogenase (NAD+): 104086264, 104093683, 104114683, 104116217.
- sn-Glycerol 3-phosphate <=> Glycerone phosphate. sn-Glycerol 3-phosphate + FAD <=> Glycerone phosphate + FADH2 (R00848, EC 1.1.5.3). Catalysed by glycerol-3-phosphate dehydrogenase: 104091338.
- sn-Glycerol 3-phosphate <=> 1-Acyl-sn-glycerol 3-phosphate. sn-Glycerol 3-phosphate + Acyl-CoA <=> 1-Acyl-sn-glycerol 3-phosphate + CoA (R00851, EC 2.3.1.15). Catalysed by glycerol-3-phosphate O-acyltransferase 3/4: 104112968; glycerol-3-phosphate acyltransferase: 104087087, 104093652, 104094053, 104098396, 104106281, 104115081, 104119929.
- sn-Glycerol 3-phosphate <=> 2-Acyl-sn-glycerol 3-phosphate. sn-Glycerol 3-phosphate + Acyl-CoA <=> 2-Acyl-sn-glycerol 3-phosphate + CoA (R06872, EC 2.3.1.198). Catalysed by glycerol-3-phosphate acyltransferase: 104087087, 104093652, 104094053, 104098396, 104106281, 104115081, 104119929.
- D-Ribulose 5-phosphate <=> D-Xylulose 5-phosphate (R01529, EC 5.1.3.1). Catalysed by ribulose-phosphate 3-epimerase: 104094477, 104108945.
- 4-Hydroxy-3-polyprenylbenzoate <=> 3,4-Dihydroxy-5-polyprenylbenzoate. 4-Hydroxy-3-polyprenylbenzoate + 2 Reduced [2Fe-2S] ferredoxin + Oxygen + 2 H+ <=> 3,4-Dihydroxy-5-polyprenylbenzoate + 2 Oxidized [2Fe-2S] ferredoxin + H2O (R08770, EC 1.14.15.45). Catalysed by 4-hydroxy-3-polyprenylbenzoate 5-hydroxylase / 2-methoxy-6-polyprenylphenol 4-hydroxylase: 104112953.
- 3,4-Dihydroxy-5-polyprenylbenzoate <=> 3-Methoxy-4-hydroxy-5-polyprenylbenzoate. 3,4-Dihydroxy-5-polyprenylbenzoate + S-Adenosyl-L-methionine <=> 3-Methoxy-4-hydroxy-5-polyprenylbenzoate + S-Adenosyl-L-homocysteine (R08771, EC 2.1.1.114). Catalysed by polyprenyldihydroxybenzoate methyltransferase / 3-demethylubiquinol 3-O-methyltransferase: 104098748.
- 3-Methoxy-4-hydroxy-5-polyprenylbenzoate <=> 2-Polyprenyl-6-methoxyphenol. 3-Methoxy-4-hydroxy-5-polyprenylbenzoate <=> 2-Polyprenyl-6-methoxyphenol + CO2 (R08772, EC 4.1.1.130). Catalysed by 4-hydroxy-3-methoxy-5-polyprenylbenzoate decarboxylase: 104090474.
- 2-Polyprenyl-6-methoxyphenol <=> 2-Polyprenyl-6-methoxy-1,4-benzoquinone. 2-Polyprenyl-6-methoxyphenol + Oxygen <=> 2-Polyprenyl-6-methoxy-1,4-benzoquinone + H2O (R08773, EC 1.14.13.-). Catalysed by 4-hydroxy-3-polyprenylbenzoate 5-hydroxylase / 2-methoxy-6-polyprenylphenol 4-hydroxylase: 104112953.
- 2-Polyprenyl-6-methoxy-1,4-benzoquinone <=> 2-Polyprenyl-3-methyl-6-methoxy-1,4-benzoquinone. 2-Polyprenyl-6-methoxy-1,4-benzoquinone + S-Adenosyl-L-methionine <=> 2-Polyprenyl-3-methyl-6-methoxy-1,4-benzoquinone + S-Adenosyl-L-homocysteine (R08774). Catalysed by 2-methoxy-6-polyprenyl-1,4-benzoquinol methylase: 104111408.
- 2-Polyprenyl-3-methyl-5-hydroxy-6-methoxy-1,4-benzoquinone <=> Ubiquinone. 2-Polyprenyl-3-methyl-5-hydroxy-6-methoxy-1,4-benzoquinone + S-Adenosyl-L-methionine <=> Ubiquinone + S-Adenosyl-L-homocysteine (R08781, EC 2.1.1.64). Catalysed by polyprenyldihydroxybenzoate methyltransferase / 3-demethylubiquinol 3-O-methyltransferase: 104098748.
- Indolylmethylthiohydroximate <=> Indolylmethyl-desulfoglucosinolate. Indolylmethylthiohydroximate + UDP-glucose <=> Indolylmethyl-desulfoglucosinolate + UDP (R08164, EC 2.4.1.195). Catalysed by N-hydroxythioamide S-beta-glucosyltransferase: 104087891.
- D-Fructose 6-phosphate <=> D-Fructose 1,6-bisphosphate. ATP + D-Fructose 6-phosphate <=> ADP + D-Fructose 1,6-bisphosphate (R00756, EC 2.7.1.11). Catalysed by 6-phosphofructokinase 1: 104086233, 104095003, 104097873, 104098423, 104106684, 104110053.
- D-Fructose 1,6-bisphosphate <=> Glycerone phosphate + D-Glyceraldehyde 3-phosphate (R01068, EC 4.1.2.13). Catalysed by fructose-bisphosphate aldolase, class I: 104089017, 104089863, 104095422, 104106960, 104110146, 104112681, 104113388, 104121119.
- D-Glyceraldehyde 3-phosphate <=> Glycerone phosphate (R01015, EC 5.3.1.1). Catalysed by triosephosphate isomerase (TIM): 104085551, 104087877, 104104326, 104113764.
- D-Glyceraldehyde 3-phosphate <=> 3-Phospho-D-glyceroyl phosphate. D-Glyceraldehyde 3-phosphate + Orthophosphate + NAD+ <=> 3-Phospho-D-glyceroyl phosphate + NADH + H+ (R01061, EC 1.2.1.12). Catalysed by glyceraldehyde 3-phosphate dehydrogenase (phosphorylating): 104084702, 104089828, 104093396, 104100832, 104108680.
- D-Glyceraldehyde 3-phosphate + D-Fructose 6-phosphate <=> D-Erythrose 4-phosphate + D-Xylulose 5-phosphate. D-Fructose 6-phosphate + D-Glyceraldehyde 3-phosphate <=> D-Erythrose 4-phosphate + D-Xylulose 5-phosphate (R01067, EC 2.2.1.1). Catalysed by transketolase: 104088787, 104092676.
- D-Glyceraldehyde 3-phosphate + Sedoheptulose 7-phosphate <=> D-Xylulose 5-phosphate + D-Ribose 5-phosphate. Sedoheptulose 7-phosphate + D-Glyceraldehyde 3-phosphate <=> D-Ribose 5-phosphate + D-Xylulose 5-phosphate (R01641, EC 2.2.1.1). Catalysed by transketolase: 104088787, 104092676.
- D-Ribose 5-phosphate <=> 5-Phospho-alpha-D-ribose 1-diphosphate. ATP + D-Ribose 5-phosphate <=> AMP + 5-Phospho-alpha-D-ribose 1-diphosphate (R01049, EC 2.7.6.1). Catalysed by ribose-phosphate pyrophosphokinase: 104105906, 104112180, 104112714.
- D-Ribose 5-phosphate <=> D-Ribulose 5-phosphate (R01056, EC 5.3.1.6). Catalysed by ribose 5-phosphate isomerase A: 104097852, 104101606, 104103793, 104118540.
- D-Glyceraldehyde 3-phosphate + Sedoheptulose 7-phosphate <=> D-Erythrose 4-phosphate + D-Fructose 6-phosphate. Sedoheptulose 7-phosphate + D-Glyceraldehyde 3-phosphate <=> D-Erythrose 4-phosphate + D-Fructose 6-phosphate (R08575, EC 2.2.1.2). Catalysed by transaldolase: 104117284, 104118307.
- D-Fructose 6-phosphate <=> D-Fructose 1,6-bisphosphate. D-Fructose 1,6-bisphosphate + H2O <=> D-Fructose 6-phosphate + Orthophosphate (R00762, EC 3.1.3.11). Catalysed by fructose-1,6-bisphosphatase I: 104090701, 104100712, 104101614, 104113724, 104116958, 104116960.
- D-Fructose 6-phosphate <=> D-Fructose 1,6-bisphosphate. Diphosphate + D-Fructose 6-phosphate <=> Orthophosphate + D-Fructose 1,6-bisphosphate (R00764, EC 2.7.1.90). Catalysed by diphosphate-dependent phosphofructokinase: 104101708, 104102131, 104104211, 104112542.
- 2-Oxoadipate <=> Glutaryl-CoA. 2-Oxoadipate + CoA + NAD+ <=> Glutaryl-CoA + CO2 + NADH + H+ (R01933, EC 1.2.1.-). Catalysed by dihydrolipoyl dehydrogenase: 104087490, 104090358, 104091597, 104098841, 104102072; 2-oxoglutarate dehydrogenase E2 component (dihydrolipoamide succinyltransferase): 104095322, 104100129.
- L-2-Aminoadipate 6-semialdehyde <=> N6-(L-1,3-Dicarboxypropyl)-L-lysine. N6-(L-1,3-Dicarboxypropyl)-L-lysine + NAD+ + H2O <=> L-Glutamate + L-2-Aminoadipate 6-semialdehyde + NADH + H+ (R02313, EC 1.5.1.9). Catalysed by alpha-aminoadipic semialdehyde synthase: 104110270.
- N6-(L-1,3-Dicarboxypropyl)-L-lysine <=> L-Lysine. N6-(L-1,3-Dicarboxypropyl)-L-lysine + NADP+ + H2O <=> L-Lysine + 2-Oxoglutarate + NADPH + H+ (R00716, EC 1.5.1.8). Catalysed by alpha-aminoadipic semialdehyde synthase: 104110270.
- L-2-Aminoadipate <=> L-2-Aminoadipate 6-semialdehyde. L-2-Aminoadipate 6-semialdehyde + NAD+ + H2O <=> L-2-Aminoadipate + NADH + H+ (R03102, EC 1.2.1.31). Catalysed by aldehyde dehydrogenase family 7 member A1: 104107938.
- L-2-Aminoadipate <=> L-2-Aminoadipate 6-semialdehyde. L-2-Aminoadipate 6-semialdehyde + NADP+ + H2O <=> L-2-Aminoadipate + NADPH + H+ (R03103, EC 1.2.1.31). Catalysed by aldehyde dehydrogenase family 7 member A1: 104107938.
- Indole <=> L-Tryptophan. L-Serine + Indole <=> L-Tryptophan + H2O (R00674, EC 4.2.1.20). Catalysed by tryptophan synthase alpha chain: 104089589; tryptophan synthase beta chain: 104103411, 104121701; tryptophan synthase beta chain: 104109861.
- S-Adenosyl-L-methionine <=> S-Adenosylmethioninamine. S-Adenosyl-L-methionine + H+ <=> S-Adenosylmethioninamine + CO2 (R00178, EC 4.1.1.50). Catalysed by S-adenosylmethionine decarboxylase: 104086330, 104097743, 104110545, 104112877, 104113965, 104116362.
- Gibberellin A9 <=> Gibberellin A51. Gibberellin A9 + 2-Oxoglutarate + Oxygen <=> Gibberellin A51 + Succinate + CO2 (R06337, EC 1.14.11.13). Catalysed by gibberellin 2beta-dioxygenase: 104088697, 104092741, 104093591, 104094987, 104095830, 104096782, 104104532, 104105030, 104111144, 104111435, 104112366, 104112813.
- Gibberellin A51 <=> Gibberellin A51-catabolite (R06343, EC 1.14.11.13). Catalysed by gibberellin 2beta-dioxygenase: 104088697, 104092741, 104093591, 104094987, 104095830, 104096782, 104104532, 104105030, 104111144, 104111435, 104112366, 104112813.
- L-Arginine <=> Urea + L-Ornithine. L-Arginine + H2O <=> L-Ornithine + Urea (R00551, EC 3.5.3.1). Catalysed by arginase: 104119002.
- L-Arginine <=> Agmatine. L-Arginine <=> Agmatine + CO2 (R00566, EC 4.1.1.19). Catalysed by arginine decarboxylase: 104089019, 104109978.
- Agmatine <=> N-Carbamoylputrescine. Agmatine + H2O <=> N-Carbamoylputrescine + Ammonia (R01416, EC 3.5.3.12). Catalysed by agmatine deiminase: 104093306.
- Isocitrate <=> 2-Oxoglutarate. Isocitrate + NAD+ <=> 2-Oxoglutarate + CO2 + NADH + H+ (R00709, EC 1.1.1.41). Catalysed by isocitrate dehydrogenase (NAD+): 104084987, 104087001, 104099916, 104117338.
- Isocitrate <=> Oxalosuccinate. Isocitrate + NADP+ <=> Oxalosuccinate + NADPH + H+ (R01899, EC 1.1.1.42). Catalysed by isocitrate dehydrogenase: 104115653, 104116313, 104121153.
- Oxalosuccinate <=> 2-Oxoglutarate. Oxalosuccinate <=> 2-Oxoglutarate + CO2 (R00268, EC 1.1.1.42). Catalysed by isocitrate dehydrogenase: 104115653, 104116313, 104121153.
- (S)-Malate <=> Fumarate. (S)-Malate <=> Fumarate + H2O (R01082, EC 4.2.1.2). Catalysed by fumarate hydratase, class II: 104113632.
- D-Glucose 1-phosphate <=> ADP-glucose. ADP-glucose + H2O <=> AMP + D-Glucose 1-phosphate (R00951, EC 3.6.1.21). Catalysed by ADP-sugar diphosphatase: 104084675.
- D-Glucose 1-phosphate <=> alpha-D-Glucose 6-phosphate (R00959, EC 5.4.2.2). Catalysed by phosphoglucomutase: 104099592, 104109955, 104114540.
- alpha-D-Glucose 6-phosphate <=> beta-D-Glucose 6-phosphate (R02739, EC 5.1.3.15, 5.3.1.9). Catalysed by glucose-6-phosphate 1-epimerase: 104090501, 104092403, 104095198, 104096049, 104098237, 104115933, 104115991, 104121393; glucose-6-phosphate isomerase: 104086554, 104094583.
- beta-D-Glucose 6-phosphate <=> D-Glucono-1,5-lactone 6-phosphate. beta-D-Glucose 6-phosphate + NADP+ <=> D-Glucono-1,5-lactone 6-phosphate + NADPH + H+ (R02736, EC 1.1.1.363, 1.1.1.49). Catalysed by glucose-6-phosphate 1-dehydrogenase: 104090384, 104097150, 104109269, 104120351.
- D-Glucono-1,5-lactone 6-phosphate <=> 6-Phospho-D-gluconate. D-Glucono-1,5-lactone 6-phosphate + H2O <=> 6-Phospho-D-gluconate (R02035, EC 3.1.1.31). Catalysed by 6-phosphogluconolactonase: 104086632, 104089920, 104105952, 104105968, 104118733.
- 6-Phospho-D-gluconate <=> D-Ribulose 5-phosphate. 6-Phospho-D-gluconate + NADP+ <=> D-Ribulose 5-phosphate + CO2 + NADPH + H+ (R01528, EC 1.1.1.44). Catalysed by 6-phosphogluconate dehydrogenase: 104104573, 104111637, 104117016.
- 6-Phospho-D-gluconate <=> D-Ribulose 5-phosphate. 6-Phospho-D-gluconate + NAD+ <=> D-Ribulose 5-phosphate + CO2 + NADH + H+ (R10221, EC 1.1.1.343). Catalysed by 6-phosphogluconate dehydrogenase: 104104573, 104111637, 104117016.
- beta-D-Glucose 6-phosphate <=> D-Glucono-1,5-lactone 6-phosphate. beta-D-Glucose 6-phosphate + NAD+ <=> D-Glucono-1,5-lactone 6-phosphate + NADH + H+ (R10907, EC 1.1.1.363). Catalysed by glucose-6-phosphate 1-dehydrogenase: 104090384, 104097150, 104109269, 104120351.
- alpha-D-Glucose 6-phosphate <=> beta-D-Fructose 6-phosphate (R02740, EC 5.3.1.9). Catalysed by glucose-6-phosphate isomerase: 104086554, 104094583.
- alpha-D-Glucose 6-phosphate <=> D-Fructose 6-phosphate (R13199, EC 5.3.1.9). Catalysed by glucose-6-phosphate isomerase: 104086554, 104094583.
- D-Glucose 1-phosphate <=> D-Glucose 6-phosphate (R08639, EC 5.4.2.2). Catalysed by phosphoglucomutase: 104099592, 104109955, 104114540.
- D-Glucose 6-phosphate <=> D-Glucose. ATP + D-Glucose <=> ADP + D-Glucose 6-phosphate (R00299, EC 2.7.1.1). Catalysed by hexokinase: 104097075, 104100202, 104100898, 104113874, 104114026, 104117042.
- D-Gluconic acid <=> 6-Phospho-D-gluconate. ATP + D-Gluconic acid <=> ADP + 6-Phospho-D-gluconate (R01737, EC 2.7.1.12). Catalysed by gluconokinase: 104121362.
- D-Glucose 6-phosphate <=> D-Fructose 6-phosphate (R00771, EC 5.3.1.9). Catalysed by glucose-6-phosphate isomerase: 104086554, 104094583.
- D-Glucose 6-phosphate <=> 1D-myo-Inositol 3-phosphate (R07324, EC 5.5.1.4). Catalysed by myo-inositol-1-phosphate synthase: 104087920, 104096043.
- 1D-myo-Inositol 3-phosphate <=> myo-Inositol. 1D-myo-Inositol 3-phosphate + H2O <=> myo-Inositol + Orthophosphate (R01187, EC 3.1.3.25). Catalysed by myo-inositol-1(or 4)-monophosphatase: 104087750; inositol-phosphate phosphatase / L-galactose 1-phosphate phosphatase: 104110594, 104119600; inositol-phosphate phosphatase / L-galactose 1-phosphate phosphatase / histidinol-phosphatase: 104085856, 104085994, 104099465, 104101224.
- 1D-myo-Inositol 3-phosphate <=> myo-Inositol. ATP + myo-Inositol <=> ADP + 1D-myo-Inositol 3-phosphate (R07279, EC 2.7.1.64). Catalysed by 1D-myo-inositol 3-kinase: 104107134.
- Starch <=> D-Glucose 1-phosphate. Starch + Orthophosphate <=> Amylose + D-Glucose 1-phosphate (R02111, EC 2.4.1.1). Catalysed by glycogen phosphorylase: 104087438, 104095728, 104106593, 104119972; 4-alpha-glucanotransferase: 104115671, 104120353.
- Starch <=> Maltose + Dextrin. Starch <=> Dextrin + Maltose (R02112, EC 3.2.1.1, 3.2.1.2). Catalysed by alpha-amylase: 104084581, 104085350, 104086627, 104094913; beta-amylase: 104087211, 104092896, 104093557, 104093749, 104096625, 104102658, 104106123, 104118118, 104121695.
- Maltodextrin <=> Maltose. Maltodextrin + H2O <=> Maltose (R11262, EC 3.2.1.1, 3.2.1.2). Catalysed by alpha-amylase: 104084581, 104085350, 104086627, 104094913; beta-amylase: 104087211, 104092896, 104093557, 104093749, 104096625, 104102658, 104106123, 104118118, 104121695.
- alpha,alpha-Trehalose <=> D-Glucose. alpha,alpha-Trehalose + H2O <=> 2 D-Glucose (R00010, EC 3.2.1.28). Catalysed by alpha,alpha-trehalase: 104110887, 104110888.
- Naringenin <=> Eriodictyol. Naringenin + [Reduced NADPH---hemoprotein reductase] + Oxygen <=> Eriodictyol + [Oxidized NADPH---hemoprotein reductase] + H2O (R02442, EC 1.14.14.81, 1.14.14.82). Catalysed by flavonoid 3'-monooxygenase: 104093246; flavonoid 3',5'-hydroxylase: 104111783.
- Eriodictyol <=> Taxifolin. Eriodictyol + 2-Oxoglutarate + Oxygen <=> Taxifolin + Succinate + CO2 (R03640, EC 1.14.11.9). Catalysed by naringenin 3-dioxygenase: 104098512.
- Taxifolin <=> Quercetin. Taxifolin + 2-Oxoglutarate + Oxygen <=> Quercetin + Succinate + CO2 + H2O (R02160, EC 1.14.20.6). Catalysed by flavonol synthase: 104101386.
- Isoquercitrin <=> Rutin. Isoquercitrin + UDP-L-rhamnose <=> Rutin + UDP (R04900, EC 2.4.1.159). Catalysed by flavonol-3-O-glucoside L-rhamnosyltransferase: 104084893.
- Quercetin <=> Myricetin. Quercetin + [Reduced NADPH---hemoprotein reductase] + Oxygen <=> Myricetin + [Oxidized NADPH---hemoprotein reductase] + H2O (R10258, EC 1.14.14.81). Catalysed by flavonoid 3',5'-hydroxylase: 104111783.
- Taxifolin <=> Dihydromyricetin. Taxifolin + [Reduced NADPH---hemoprotein reductase] + Oxygen <=> Dihydromyricetin + [Oxidized NADPH---hemoprotein reductase] + H2O (R03639, EC 1.14.14.81). Catalysed by flavonoid 3',5'-hydroxylase: 104111783.
- Dihydromyricetin <=> Myricetin. Dihydromyricetin + 2-Oxoglutarate + Oxygen <=> Myricetin + Succinate + CO2 + H2O (R06539, EC 1.14.20.6). Catalysed by flavonol synthase: 104101386.
- Eriodictyol <=> Pentahydroxyflavanone. Eriodictyol + [Reduced NADPH---hemoprotein reductase] + Oxygen <=> Pentahydroxyflavanone + [Oxidized NADPH---hemoprotein reductase] + H2O (R04902, EC 1.14.14.81). Catalysed by flavonoid 3',5'-hydroxylase: 104111783.
- Pentahydroxyflavanone <=> Dihydromyricetin. Pentahydroxyflavanone + 2-Oxoglutarate + Oxygen <=> Dihydromyricetin + Succinate + CO2 (R05039, EC 1.14.11.9). Catalysed by naringenin 3-dioxygenase: 104098512.
- Apigenin <=> Luteolin. Apigenin + [Reduced NADPH---hemoprotein reductase] + Oxygen <=> Luteolin + [Oxidized NADPH---hemoprotein reductase] + H2O (R06537, EC 1.14.14.81, 1.14.14.82). Catalysed by flavonoid 3'-monooxygenase: 104093246; flavonoid 3',5'-hydroxylase: 104111783.
- Succinate <=> Succinyl-CoA. GTP + Succinate + CoA <=> GDP + Orthophosphate + Succinyl-CoA (R00432, EC 6.2.1.4). Catalysed by succinyl-CoA synthetase alpha subunit: 104100660, 104114597; succinyl-CoA synthetase beta subunit: 104113124.
- Succinate <=> Succinyl-CoA. ITP + Succinate + CoA <=> IDP + Orthophosphate + Succinyl-CoA (R00727, EC 6.2.1.4). Catalysed by succinyl-CoA synthetase alpha subunit: 104100660, 104114597; succinyl-CoA synthetase beta subunit: 104113124.
- Succinate <=> Fumarate. Quinone + Succinate <=> Hydroquinone + Fumarate (R02164, EC 1.3.5.1). Catalysed by succinate dehydrogenase (ubiquinone) flavoprotein subunit: 104115838; succinate dehydrogenase (ubiquinone) iron-sulfur subunit: 104094658, 104094952.
